Pathway: Carbon fixation pathways in prokaryotes - Stutzerimonas stutzeri 28a24
KEGG pathway pstt00720
Organism: Stutzerimonas stutzeri 28a24 (Prokaryotes > Bacteria > other Gammaproteobacteria > Stutzerimonas)
Projected from a reference pathway through KEGG orthologs, so not all of it need apply to this organism.
Only part of this genome's gene assignments is listed here.
Class: Metabolism > Energy metabolism

Phosphate acetyltransferase-acetate kinase pathway, acetyl-CoA => acetate (module M00579, complete in this genome):
Step 1: Acetyl-CoA <=> Acetyl phosphate. Acetyl-CoA + Orthophosphate <=> CoA + Acetyl phosphate (R00230, EC 2.3.1.8). Catalysed by phosphate acetyltransferase: CH92_04960.
Step 2: Acetyl phosphate <=> Acetate. ATP + Acetate <=> ADP + Acetyl phosphate (R00315, EC 2.7.2.1). Catalysed by acetate kinase: CH92_04965.

Reductive citrate cycle (Arnon-Buchanan cycle) (module M00173, partly present):
Step 1: Acetyl-CoA => Pyruvate. Reaction R01196 or R10866.
Step 2: Pyruvate => Phosphoenolpyruvate. ATP + Pyruvate + H2O <=> AMP + Phosphoenolpyruvate + Orthophosphate (R00199, EC 2.7.9.2). Catalysed by pyruvate, water dikinase: CH92_09100.
Step 3: Phosphoenolpyruvate => Oxaloacetate. Orthophosphate + Oxaloacetate <=> H2O + Phosphoenolpyruvate + CO2 (R00345, EC 4.1.1.31). Catalysed by phosphoenolpyruvate carboxylase: CH92_15105.
- Alternative to steps 2-3: Pyruvate => Oxaloacetate. ATP + Pyruvate + HCO3- <=> ADP + Orthophosphate + Oxaloacetate (R00344, EC 6.4.1.1). Catalysed by pyruvate carboxylase subunit A: CH92_01090; pyruvate carboxylase subunit B: CH92_01095.
Step 4: Oxaloacetate => (S)-Malate. Reaction R00342.
Step 5: (S)-Malate <=> Fumarate. (S)-Malate <=> Fumarate + H2O (R01082, EC 4.2.1.2). Catalysed by fumarate hydratase, class I: CH92_05070; fumarate hydratase, class II: CH92_08145.
Step 6: Fumarate <=> Succinate. Quinone + Succinate <=> Hydroquinone + Fumarate (R02164, EC 1.3.5.1). Catalysed by succinate dehydrogenase flavoprotein subunit: sdhA (CH92_08780); succinate dehydrogenase iron-sulfur subunit: sdhB (CH92_08785); succinate dehydrogenase cytochrome b subunit: CH92_08770; succinate dehydrogenase membrane anchor subunit: CH92_08775.
Step 7: Succinate => Succinyl-CoA. ATP + Succinate + CoA <=> ADP + Orthophosphate + Succinyl-CoA (R00405, EC 6.2.1.5). Catalysed by succinyl-CoA synthetase alpha subunit: CH92_08810; succinyl-CoA synthetase beta subunit: sucC (CH92_08805).
Step 8: Succinyl-CoA => 2-Oxoglutarate. Reaction R01197.
Step 9: 2-Oxoglutarate => Isocitrate. Isocitrate + NADP+ <=> 2-Oxoglutarate + CO2 + NADPH + H+ (R00267, EC 1.1.1.42). Catalysed by isocitrate dehydrogenase: CH92_09180.
Step 10: Isocitrate => cis-Aconitate. Isocitrate <=> cis-Aconitate + H2O (R01900, EC 4.2.1.3). Catalysed by aconitate hydratase 2 / 2-methylisocitrate dehydratase: CH92_11815; aconitate hydratase A / 2-methylisocitrate dehydratase: CH92_08655.
Step 11: cis-Aconitate => Citrate. Citrate <=> cis-Aconitate + H2O (R01325, EC 4.2.1.3). Catalysed by aconitate hydratase 2 / 2-methylisocitrate dehydratase: CH92_11815; aconitate hydratase A / 2-methylisocitrate dehydratase: CH92_08655.
Step 12: Citrate => (3S)-Citryl-CoA. Reaction R01322.
Step 13: (3S)-Citryl-CoA => Oxaloacetate + Acetyl-CoA. Reaction R00354.

Further reactions:
- Acetyl-CoA => Malonyl-CoA. ATP + Acetyl-CoA + HCO3- <=> ADP + Orthophosphate + Malonyl-CoA (R00742, EC 6.4.1.2). Catalysed by acetyl-CoA carboxylase, biotin carboxylase subunit: CH92_16770; acetyl-CoA carboxylase carboxyl transferase subunit alpha: CH92_06430; acetyl-CoA carboxylase carboxyl transferase subunit beta: CH92_13380; acetyl-CoA carboxylase biotin carboxyl carrier protein: CH92_16765.
- Acetoacetyl-CoA => Acetyl-CoA. 2 Acetyl-CoA <=> CoA + Acetoacetyl-CoA (R00238, EC 2.3.1.9). Catalysed by acetyl-CoA C-acetyltransferase: CH92_09790, CH92_10300, CH92_10730.
- 10-Formyltetrahydrofolate => 5,10-Methenyltetrahydrofolate. 5,10-Methenyltetrahydrofolate + H2O <=> 10-Formyltetrahydrofolate + H+ (R01655, EC 3.5.4.9). Catalysed by methylenetetrahydrofolate dehydrogenase (NADP+) / methenyltetrahydrofolate cyclohydrolase: CH92_11735.
- 5,10-Methenyltetrahydrofolate => 5,10-Methylenetetrahydrofolate. 5,10-Methylenetetrahydrofolate + NADP+ <=> 5,10-Methenyltetrahydrofolate + NADPH (R01220, EC 1.5.1.5). Catalysed by methylenetetrahydrofolate dehydrogenase (NADP+) / methenyltetrahydrofolate cyclohydrolase: CH92_11735.
- 5,10-Methylenetetrahydrofolate => 5-Methyltetrahydrofolate. 5-Methyltetrahydrofolate + NAD+ <=> 5,10-Methylenetetrahydrofolate + NADH + H+ (R07168, EC 1.5.1.54). Catalysed by methylenetetrahydrofolate reductase (NADH): CH92_19660.
- Acetate => Acetyl-CoA. ATP + Acetate + CoA <=> AMP + Diphosphate + Acetyl-CoA (R00235, EC 6.2.1.1). Catalysed by acetyl-CoA synthetase: CH92_04245, CH92_13830.

Modules complete in this genome:
- Phosphate acetyltransferase-acetate kinase pathway, acetyl-CoA => acetate (M00579)
